One subsystem of EMBL GEMs Lactobacillus rhamnosus GG GG ATCC 53103, a genome-scale metabolic model of Lactobacillus rhamnosus GG GG ATCC 53103: 9 reactions.
The model file names no subsystems; reactions are grouped by the subsystem or pathway that their identifiers have in BiGG, VMH, KEGG or MetaCyc, so a group may be only a fragment of its pathway.

- 3 H+ + (S)-Methylmalonyl-CoA + 2 NADPH + Arachidic acid => CO2 + CoA + H2O + 2 NADP+ + Methyl behenic acid in the cytosol. FASm220, no gene assigned.
- 3 H+ + (S)-Methylmalonyl-CoA + 2 NADPH + Methyl behenic acid => CO2 + CoA + H2O + 2 NADP+ + Dimethyl lignoceric acid in the cytosol. FASm240, no gene assigned.
- 3 H+ + (S)-Methylmalonyl-CoA + 2 NADPH + Dimethyl lignoceric acid => CO2 + CoA + H2O + 2 NADP+ + Tri-methyl hexacosanoate in the cytosol. FASm260, no gene assigned.
- 3 H+ + (S)-Methylmalonyl-CoA + 2 NADPH + Tri-methyl hexacosanoate => CO2 + CoA + H2O + 2 NADP+ + Tetra-methyl octacosanoate in the cytosol. FASm280, no gene assigned.
- 2 H+ + 2 Tetra-methyl octacosanoate + Phthiocerol A => 2 H2O + Phthiocerol dimycocerosate A (Mtb) in the cytosol. PDIMAS, no gene assigned.
- 14 H+ + 2 Malonyl-CoA + 2 (S)-Methylmalonyl-CoA + 10 NADPH + Eicosanoyl-ACP (n-C20:0) => 2 CO2 + 4 CoA + 5 H2O + 10 NADP+ + Phthiocerol precursor bound ACP in the cytosol. PREPTHS, no gene assigned.
- H2O + Phthiocerol precursor bound ACP => Acyl carrier protein + H+ + Phthiocerol precursor in the cytosol. PREPHACPH, no gene assigned.
- H+ + Phthiocerol precursor => CO2 + Phthiodolone in the cytosol. PHTHDLS, no gene assigned.
- S-Adenosyl-L-methionine + NADPH + Phthiodolone => S-Adenosyl-L-homocysteine + NADP+ + Phthiocerol A in the cytosol. PHTHS, no gene assigned.

Subsystem: Membrane Metabolism